Cardiolipin Biosynthesis CL(i-15:0/16:0/a-17:0/18:2(9Z,11Z)) (SMP0315961)

Organism: Mus musculus
Category: Metabolite Pathway / Metabolic

Description
Cardiolipin (CL) is an important component of the inner mitochondrial membrane where it constitutes about 20% of the total lipid composition. It is essential for the optimal function of numerous enzymes that are involved in mitochondrial energy metabolism (Wikipedia). Cardiolipin biosynthesis occurs mainly in the mitochondria, but there also exists an alternative synthesis route for CDP-diacylglycerol that takes place in the endoplasmic reticulum. This second route may supplement this pathway. All membrane-localized enzymes are coloured dark green in the image. First, dihydroxyacetone phosphate (or glycerone phosphate) from glycolysis is used by the cytosolic enzyme glycerol-3-phosphate dehydrogenase [NAD(+)] to synthesize sn-glycerol 3-phosphate. Second, the mitochondrial outer membrane enzyme glycerol-3-phosphate acyltransferase esterifies an acyl-group to the sn-1 position of sn-glycerol 3-phosphate to form 1-acyl-sn-glycerol 3-phosphate (lysophosphatidic acid or LPA). Third, the enzyme 1-acyl-sn-glycerol-3-phosphate acyltransferase converts LPA into phosphatidic acid (PA or 1,2-diacyl-sn-glycerol 3-phosphate) by esterifying an acyl-group to the sn-2 position of the glycerol backbone. PA is then transferred to the inner mitochondrial membrane to continue cardiolipin synthesis. Fourth, magnesium-dependent phosphatidate cytidylyltransferase catalyzes the conversion of PA into CDP-diacylglycerol. Fifth, CDP-diacylglycerol--glycerol-3-phosphate 3-phosphatidyltransferase synthesizes phosphatidylglycerophosphate (PGP). Sixth, phosphatidylglycerophosphatase and protein-tyrosine phosphatase dephosphorylates PGP to form phosphatidylglycerol (PG). Last, cardiolipin synthase catalyzes the synthesis of cardiolipin by transferring a phosphatidyl group from a second CDP-diacylglycerol to PG. It requires a divalent metal cation cofactor.

Reactions among these elements
1. Dihydroxyacetone phosphate + NADH => Glycerol 3-phosphate + NAD; catalyst: Glycerol-3-phosphate dehydrogenase [NAD(+)], cytoplasmic (Gpd1)
2. Isopentadecanoyl-CoA + Glycerol 3-phosphate => Coenzyme A + LysoPA(i-15:0/0:0); catalyst: Glycerol-3-phosphate acyltransferase

Proteins
Glycerol-3-phosphate dehydrogenase [NAD(+)], cytoplasmic (Gpd1, P13707); Glycerol-3-phosphate dehydrogenase [NAD(+)], cytoplasmic (Gpd1, Q5DTS5); 1-Acyl-sn-glycerol-3-phosphate acyltransferase epsilon (Agpat5, Q9D1E8); 1-acyl-sn-glycerol-3-phosphate acyltransferase epsilon (Agpat5, Q8CGN6); Phosphatidate cytidylyltransferase 2 (Cds2, Q99L43); Phosphatidate cytidylyltransferase 2 (Cds2, Q6NSU1); CDP-diacylglycerol--glycerol-3-phosphate 3-phosphatidyltransferase, mitochondrial (Pgs1, Q8BHF7); CDP-diacylglycerol--glycerol-3-phosphate 3-phosphatidyltransferase, mitochondrial (Pgs1, Q8R4R7); Phosphatidylglycerophosphatase and protein-tyrosine phosphatase 1 (Ptpmt1, Q66GT5); Phosphatidylglycerophosphatase and protein-tyrosine phosphatase 1 (Ptpmt1, Q9D622); Glycerol-3-phosphate acyltransferase; Cardiolipin synthase

Genes in the diagram
Gpam, Crls1

Metabolites
CDP-DG(a-17:0/18:2(9Z,11Z)); Coenzyme A; Cytidine monophosphate; Cytidine triphosphate; Dihydroxyacetone phosphate; Glycerol 3-phosphate; Hydrogen Ion; Isopentadecanoyl-CoA; LysoPA(i-15:0/0:0); NAD; NADH; PA(i-15:0/16:0); PG(16:0/16:0); Phosphate; Pyrophosphate; Water

References
PMID 3027100, PMID 3755721, PMID 3015943, PMID 1721057, PMID 16682971, PMID 16141072